Fatty acid biosynthesis - Stenotrophomonas sp. ASS1
KEGG pathway stes00061
Organism: Stenotrophomonas sp. ASS1 (Prokaryotes > Bacteria > other Gammaproteobacteria > Stenotrophomonas)
Genes are placed on KEGG's reference pathway by orthology. The organism may not use every step.
Class: Metabolism > Lipid metabolism

Fatty acid biosynthesis, elongation (module M00083, complete in this genome):
1. Acetyl-[acyl-carrier protein] + Malonyl-[acyl-carrier protein] => Acetoacetyl-[acp]. Acetyl-[acyl-carrier protein] + Malonyl-[acyl-carrier protein] <=> Acetoacetyl-[acp] + CO2 + Acyl-carrier protein (R04355, EC 2.3.1.179, 2.3.1.41). Catalysed by 3-oxoacyl-[acyl-carrier-protein] synthase I: MG068_02310, MG068_20280; 3-oxoacyl-[acyl-carrier-protein] synthase II: fabF (MG068_04455), MG068_20265.
2. Acetoacetyl-[acp] <=> (3R)-3-Hydroxybutanoyl-[acyl-carrier protein]. (3R)-3-Hydroxybutanoyl-[acyl-carrier protein] + NADP+ <=> Acetoacetyl-[acp] + NADPH + H+ (R04533, EC 1.1.1.100). Catalysed by 3-oxoacyl-[acyl-carrier protein] reductase: MG068_04445, MG068_09665, MG068_10905, MG068_11380, MG068_15840, MG068_19880, MG068_20270.
3. (3R)-3-Hydroxybutanoyl-[acyl-carrier protein] <=> But-2-enoyl-[acyl-carrier protein]. (3R)-3-Hydroxybutanoyl-[acyl-carrier protein] <=> But-2-enoyl-[acyl-carrier protein] + H2O (R04428, EC 4.2.1.59). Catalysed by 3-hydroxyacyl-[acyl-carrier protein] dehydratase / trans-2-decenoyl-[acyl-carrier protein] isomerase: MG068_02315; 3-hydroxyacyl-[acyl-carrier-protein] dehydratase: fabZ (MG068_06265).
4. But-2-enoyl-[acyl-carrier protein] <=> Butyryl-[acp]. Butyryl-[acp] + NAD+ <=> But-2-enoyl-[acyl-carrier protein] + NADH + H+ (R04429, EC 1.3.1.9). Catalysed by enoyl-[acyl-carrier protein] reductase / trans-2-enoyl-CoA reductase (NAD+): MG068_08665.
5. Butyryl-[acp] + Malonyl-[acyl-carrier protein] => 3-Oxohexanoyl-[acp]. Butyryl-[acp] + Malonyl-[acyl-carrier protein] <=> 3-Oxohexanoyl-[acp] + CO2 + Acyl-carrier protein (R04952, EC 2.3.1.179, 2.3.1.41). Catalysed by 3-oxoacyl-[acyl-carrier-protein] synthase I: MG068_02310, MG068_20280; 3-oxoacyl-[acyl-carrier-protein] synthase II: fabF, MG068_20265.
6. 3-Oxohexanoyl-[acp] <=> (3R)-3-Hydroxyhexanoyl-[acyl-carrier protein]. (3R)-3-Hydroxyhexanoyl-[acyl-carrier protein] + NADP+ <=> 3-Oxohexanoyl-[acp] + NADPH + H+ (R04953, EC 1.1.1.100). Catalysed by 3-oxoacyl-[acyl-carrier protein] reductase: MG068_04445, MG068_09665, MG068_10905, MG068_11380, MG068_15840, MG068_19880, MG068_20270.
7. (3R)-3-Hydroxyhexanoyl-[acyl-carrier protein] <=> trans-Hex-2-enoyl-[acp]. (3R)-3-Hydroxyhexanoyl-[acyl-carrier protein] <=> trans-Hex-2-enoyl-[acp] + H2O (R04954, EC 4.2.1.59). Catalysed by 3-hydroxyacyl-[acyl-carrier protein] dehydratase / trans-2-decenoyl-[acyl-carrier protein] isomerase: MG068_02315; 3-hydroxyacyl-[acyl-carrier-protein] dehydratase: fabZ.
8. trans-Hex-2-enoyl-[acp] <=> Hexanoyl-[acp]. Hexanoyl-[acp] + NAD+ <=> trans-Hex-2-enoyl-[acp] + NADH + H+ (R04955, EC 1.3.1.9). Catalysed by enoyl-[acyl-carrier protein] reductase / trans-2-enoyl-CoA reductase (NAD+): MG068_08665.
9. Hexanoyl-[acp] + Malonyl-[acyl-carrier protein] => 3-Oxooctanoyl-[acp]. Hexanoyl-[acp] + Malonyl-[acyl-carrier protein] <=> 3-Oxooctanoyl-[acp] + CO2 + Acyl-carrier protein (R04957, EC 2.3.1.179, 2.3.1.41). Catalysed by 3-oxoacyl-[acyl-carrier-protein] synthase I: MG068_02310, MG068_20280; 3-oxoacyl-[acyl-carrier-protein] synthase II: fabF, MG068_20265.
10. 3-Oxooctanoyl-[acp] <=> (3R)-3-Hydroxyoctanoyl-[acyl-carrier protein]. (3R)-3-Hydroxyoctanoyl-[acyl-carrier protein] + NADP+ <=> 3-Oxooctanoyl-[acp] + NADPH + H+ (R04536, EC 1.1.1.100). Catalysed by 3-oxoacyl-[acyl-carrier protein] reductase: MG068_04445, MG068_09665, MG068_10905, MG068_11380, MG068_15840, MG068_19880, MG068_20270.
11. (3R)-3-Hydroxyoctanoyl-[acyl-carrier protein] <=> trans-Oct-2-enoyl-[acp]. (3R)-3-Hydroxyoctanoyl-[acyl-carrier protein] <=> trans-Oct-2-enoyl-[acp] + H2O (R04537, EC 4.2.1.59). Catalysed by 3-hydroxyacyl-[acyl-carrier protein] dehydratase / trans-2-decenoyl-[acyl-carrier protein] isomerase: MG068_02315; 3-hydroxyacyl-[acyl-carrier-protein] dehydratase: fabZ.
12. trans-Oct-2-enoyl-[acp] <=> Octanoyl-[acp]. Octanoyl-[acp] + NAD+ <=> trans-Oct-2-enoyl-[acp] + NADH + H+ (R04958, EC 1.3.1.9). Catalysed by enoyl-[acyl-carrier protein] reductase / trans-2-enoyl-CoA reductase (NAD+): MG068_08665.
13. Octanoyl-[acp] + Malonyl-[acyl-carrier protein] => 3-Oxodecanoyl-[acp]. Octanoyl-[acp] + Malonyl-[acyl-carrier protein] <=> 3-Oxodecanoyl-[acp] + CO2 + Acyl-carrier protein (R04960, EC 2.3.1.179, 2.3.1.41). Catalysed by 3-oxoacyl-[acyl-carrier-protein] synthase I: MG068_02310, MG068_20280; 3-oxoacyl-[acyl-carrier-protein] synthase II: fabF, MG068_20265.
14. 3-Oxodecanoyl-[acp] <=> (3R)-3-Hydroxydecanoyl-[acyl-carrier protein]. (3R)-3-Hydroxydecanoyl-[acyl-carrier protein] + NADP+ <=> 3-Oxodecanoyl-[acp] + NADPH (R04534, EC 1.1.1.100). Catalysed by 3-oxoacyl-[acyl-carrier protein] reductase: MG068_04445, MG068_09665, MG068_10905, MG068_11380, MG068_15840, MG068_19880, MG068_20270.
15. (3R)-3-Hydroxydecanoyl-[acyl-carrier protein] <=> trans-Dec-2-enoyl-[acp]. (3R)-3-Hydroxydecanoyl-[acyl-carrier protein] <=> trans-Dec-2-enoyl-[acp] + H2O (R04535, EC 4.2.1.59). Catalysed by 3-hydroxyacyl-[acyl-carrier protein] dehydratase / trans-2-decenoyl-[acyl-carrier protein] isomerase: MG068_02315; 3-hydroxyacyl-[acyl-carrier-protein] dehydratase: fabZ.
16. trans-Dec-2-enoyl-[acp] <=> Decanoyl-[acp]. Decanoyl-[acp] + NAD+ <=> trans-Dec-2-enoyl-[acp] + NADH + H+ (R04961, EC 1.3.1.9). Catalysed by enoyl-[acyl-carrier protein] reductase / trans-2-enoyl-CoA reductase (NAD+): MG068_08665.
17. Decanoyl-[acp] + Malonyl-[acyl-carrier protein] => 3-Oxododecanoyl-[acp]. Decanoyl-[acp] + Malonyl-[acyl-carrier protein] <=> 3-Oxododecanoyl-[acp] + CO2 + Acyl-carrier protein (R04963, EC 2.3.1.179, 2.3.1.41). Catalysed by 3-oxoacyl-[acyl-carrier-protein] synthase I: MG068_02310, MG068_20280; 3-oxoacyl-[acyl-carrier-protein] synthase II: fabF, MG068_20265.
18. 3-Oxododecanoyl-[acp] <=> (3R)-3-Hydroxydodecanoyl-[acyl-carrier protein]. (3R)-3-Hydroxydodecanoyl-[acyl-carrier protein] + NADP+ <=> 3-Oxododecanoyl-[acp] + NADPH + H+ (R04964, EC 1.1.1.100). Catalysed by 3-oxoacyl-[acyl-carrier protein] reductase: MG068_04445, MG068_09665, MG068_10905, MG068_11380, MG068_15840, MG068_19880, MG068_20270.
19. (3R)-3-Hydroxydodecanoyl-[acyl-carrier protein] <=> trans-Dodec-2-enoyl-[acp]. (3R)-3-Hydroxydodecanoyl-[acyl-carrier protein] <=> trans-Dodec-2-enoyl-[acp] + H2O (R04965, EC 4.2.1.59). Catalysed by 3-hydroxyacyl-[acyl-carrier protein] dehydratase / trans-2-decenoyl-[acyl-carrier protein] isomerase: MG068_02315; 3-hydroxyacyl-[acyl-carrier-protein] dehydratase: fabZ.
20. trans-Dodec-2-enoyl-[acp] <=> Dodecanoyl-[acyl-carrier protein]. Dodecanoyl-[acyl-carrier protein] + NAD+ <=> trans-Dodec-2-enoyl-[acp] + NADH + H+ (R04724, EC 1.3.1.9). Catalysed by enoyl-[acyl-carrier protein] reductase / trans-2-enoyl-CoA reductase (NAD+): MG068_08665.
21. Dodecanoyl-[acyl-carrier protein] + Malonyl-[acyl-carrier protein] => 3-Oxotetradecanoyl-[acp]. Dodecanoyl-[acyl-carrier protein] + Malonyl-[acyl-carrier protein] <=> 3-Oxotetradecanoyl-[acp] + CO2 + Acyl-carrier protein (R04726, EC 2.3.1.179, 2.3.1.41). Catalysed by 3-oxoacyl-[acyl-carrier-protein] synthase I: MG068_02310, MG068_20280; 3-oxoacyl-[acyl-carrier-protein] synthase II: fabF, MG068_20265.
22. 3-Oxotetradecanoyl-[acp] <=> (3R)-3-Hydroxytetradecanoyl-[acyl-carrier protein]. (3R)-3-Hydroxytetradecanoyl-[acyl-carrier protein] + NADP+ <=> 3-Oxotetradecanoyl-[acp] + NADPH + H+ (R04566, EC 1.1.1.100). Catalysed by 3-oxoacyl-[acyl-carrier protein] reductase: MG068_04445, MG068_09665, MG068_10905, MG068_11380, MG068_15840, MG068_19880, MG068_20270.
23. (3R)-3-Hydroxytetradecanoyl-[acyl-carrier protein] <=> trans-Tetradec-2-enoyl-[acp]. (3R)-3-Hydroxytetradecanoyl-[acyl-carrier protein] <=> trans-Tetradec-2-enoyl-[acp] + H2O (R04568, EC 4.2.1.59). Catalysed by 3-hydroxyacyl-[acyl-carrier protein] dehydratase / trans-2-decenoyl-[acyl-carrier protein] isomerase: MG068_02315; 3-hydroxyacyl-[acyl-carrier-protein] dehydratase: fabZ.
24. trans-Tetradec-2-enoyl-[acp] <=> Tetradecanoyl-[acp]. Tetradecanoyl-[acp] + NAD+ <=> trans-Tetradec-2-enoyl-[acp] + NADH + H+ (R04966, EC 1.3.1.9). Catalysed by enoyl-[acyl-carrier protein] reductase / trans-2-enoyl-CoA reductase (NAD+): MG068_08665.
25. Tetradecanoyl-[acp] + Malonyl-[acyl-carrier protein] => 3-Oxohexadecanoyl-[acp]. Tetradecanoyl-[acp] + Malonyl-[acyl-carrier protein] <=> 3-Oxohexadecanoyl-[acp] + CO2 + Acyl-carrier protein (R04968, EC 2.3.1.179, 2.3.1.41). Catalysed by 3-oxoacyl-[acyl-carrier-protein] synthase I: MG068_02310, MG068_20280; 3-oxoacyl-[acyl-carrier-protein] synthase II: fabF, MG068_20265.
26. 3-Oxohexadecanoyl-[acp] <=> (3R)-3-Hydroxypalmitoyl-[acyl-carrier protein]. (3R)-3-Hydroxypalmitoyl-[acyl-carrier protein] + NADP+ <=> 3-Oxohexadecanoyl-[acp] + NADPH + H+ (R04543, EC 1.1.1.100). Catalysed by 3-oxoacyl-[acyl-carrier protein] reductase: MG068_04445, MG068_09665, MG068_10905, MG068_11380, MG068_15840, MG068_19880, MG068_20270.
27. (3R)-3-Hydroxypalmitoyl-[acyl-carrier protein] <=> trans-Hexadec-2-enoyl-[acp]. (3R)-3-Hydroxypalmitoyl-[acyl-carrier protein] <=> trans-Hexadec-2-enoyl-[acp] + H2O (R04544, EC 4.2.1.59). Catalysed by 3-hydroxyacyl-[acyl-carrier protein] dehydratase / trans-2-decenoyl-[acyl-carrier protein] isomerase: MG068_02315; 3-hydroxyacyl-[acyl-carrier-protein] dehydratase: fabZ.
28. trans-Hexadec-2-enoyl-[acp] <=> Hexadecanoyl-[acp]. Hexadecanoyl-[acp] + NAD+ <=> trans-Hexadec-2-enoyl-[acp] + NADH + H+ (R04969, EC 1.3.1.9). Catalysed by enoyl-[acyl-carrier protein] reductase / trans-2-enoyl-CoA reductase (NAD+): MG068_08665.

Fatty acid biosynthesis, initiation (module M00082, complete in this genome):
1. Acetyl-CoA <=> Malonyl-CoA. ATP + Acetyl-CoA + HCO3- <=> ADP + Orthophosphate + Malonyl-CoA (R00742, EC 6.4.1.2). Catalysed by acetyl-CoA carboxylase, biotin carboxylase subunit: accC (MG068_18870); acetyl-CoA carboxylase carboxyl transferase subunit alpha: MG068_06235; acetyl-CoA carboxylase carboxyl transferase subunit beta: MG068_14695; acetyl-CoA carboxylase biotin carboxyl carrier protein: MG068_18865.
2. Malonyl-CoA => Malonyl-[acyl-carrier protein]. Malonyl-CoA + Acyl-carrier protein <=> CoA + Malonyl-[acyl-carrier protein] (R01626, EC 2.3.1.39). Catalysed by [acyl-carrier-protein] S-malonyltransferase: fabD (MG068_04440), mdcH (MG068_05340).
3. From the substrate of step 1: Acetyl-CoA => Acetyl-[acyl-carrier protein]. Reaction R01624. No gene is listed for this step.
4. Acetyl-[acyl-carrier protein] + Malonyl-[acyl-carrier protein] => Acetoacetyl-[acp]. Reaction R04355 (MG068_02310, MG068_20280, fabF, MG068_20265), as in step 1 of module M00083.
  Alternative to steps 3-4: Acetyl-CoA + Malonyl-[acyl-carrier protein] => Acetoacetyl-[acp]. Acetyl-CoA + Malonyl-[acyl-carrier protein] <=> Acetoacetyl-[acp] + CoA + CO2 (R10707, EC 2.3.1.180). Catalysed by 3-oxoacyl-[acyl-carrier-protein] synthase III: MG068_04430.

Further reactions:
  Hexadecanoic acid => Palmitoyl-CoA. ATP + Hexadecanoic acid + CoA <=> AMP + Palmitoyl-CoA + Diphosphate (R01280, EC 6.2.1.3). Catalysed by long-chain-fatty-acid---CoA ligase: MG068_09770.
  Acyl-[acyl-carrier protein] + Malonyl-[acyl-carrier protein] => 3-Oxoacyl-[acyl-carrier protein]. Acyl-[acyl-carrier protein] + Malonyl-[acyl-carrier protein] <=> 3-Oxoacyl-[acyl-carrier protein] + CO2 + Acyl-carrier protein (R02768, EC 2.3.1.179, 2.3.1.41). Catalysed by 3-oxoacyl-[acyl-carrier-protein] synthase I: MG068_02310, MG068_20280; 3-oxoacyl-[acyl-carrier-protein] synthase II: fabF, MG068_20265.
  3-Oxoacyl-[acyl-carrier protein] <=> (3R)-3-Hydroxyacyl-[acyl-carrier protein]. (3R)-3-Hydroxyacyl-[acyl-carrier protein] + NADP+ <=> 3-Oxoacyl-[acyl-carrier protein] + NADPH + H+ (R02767, EC 1.1.1.100). Catalysed by 3-oxoacyl-[acyl-carrier protein] reductase: MG068_04445, MG068_09665, MG068_10905, MG068_11380, MG068_15840, MG068_19880, MG068_20270.
  (3R)-3-Hydroxyacyl-[acyl-carrier protein] <=> trans-2,3-Dehydroacyl-[acyl-carrier protein]. (3R)-3-Hydroxyacyl-[acyl-carrier protein] <=> trans-2,3-Dehydroacyl-[acyl-carrier protein] + H2O (R10208, EC 4.2.1.59). Catalysed by 3-hydroxyacyl-[acyl-carrier protein] dehydratase / trans-2-decenoyl-[acyl-carrier protein] isomerase: MG068_02315; 3-hydroxyacyl-[acyl-carrier-protein] dehydratase: fabZ.
  trans-2,3-Dehydroacyl-[acyl-carrier protein] <=> Acyl-[acyl-carrier protein]. Acyl-[acyl-carrier protein] + NAD+ <=> trans-2,3-Dehydroacyl-[acyl-carrier protein] + NADH + H+ (R01403, EC 1.3.1.9). Catalysed by enoyl-[acyl-carrier protein] reductase / trans-2-enoyl-CoA reductase (NAD+): MG068_08665.
  Hexadecanoyl-[acp] + Malonyl-[acyl-carrier protein] => 3-Oxostearoyl-[acp]. Hexadecanoyl-[acp] + Malonyl-[acyl-carrier protein] <=> 3-Oxostearoyl-[acp] + Acyl-carrier protein + CO2 (R07762, EC 2.3.1.179, 2.3.1.41). Catalysed by 3-oxoacyl-[acyl-carrier-protein] synthase I: MG068_02310, MG068_20280; 3-oxoacyl-[acyl-carrier-protein] synthase II: fabF, MG068_20265.
  3-Oxostearoyl-[acp] <=> (3R)-3-Hydroxyoctadecanoyl-[acyl-carrier protein]. 3-Oxostearoyl-[acp] + NADPH + H+ <=> (3R)-3-Hydroxyoctadecanoyl-[acyl-carrier protein] + NADP+ (R07763, EC 1.1.1.100). Catalysed by 3-oxoacyl-[acyl-carrier protein] reductase: MG068_04445, MG068_09665, MG068_10905, MG068_11380, MG068_15840, MG068_19880, MG068_20270.
  (3R)-3-Hydroxyoctadecanoyl-[acyl-carrier protein] <=> (2E)-Octadecenoyl-[acp]. (3R)-3-Hydroxyoctadecanoyl-[acyl-carrier protein] <=> (2E)-Octadecenoyl-[acp] + H2O (R07764, EC 2.3.1.-, 4.2.1.-). Catalysed by 3-hydroxyacyl-[acyl-carrier-protein] dehydratase: fabZ.
  trans-Dec-2-enoyl-[acp] <=> cis-Dec-3-enoyl-[acp] (R07639, EC 5.3.3.14). Catalysed by 3-hydroxyacyl-[acyl-carrier protein] dehydratase / trans-2-decenoyl-[acyl-carrier protein] isomerase: MG068_02315.
  Long-chain fatty acid => Long-chain acyl-CoA. ATP + Long-chain fatty acid + CoA <=> AMP + Diphosphate + Long-chain acyl-CoA (R00390, EC 6.2.1.3). Catalysed by long-chain-fatty-acid---CoA ligase: MG068_09770.

Other genes on the map:
  MG068_04450: acyl carrier protein [K02078]
  MG068_20335: acyl carrier protein [K02078]
  MG068_20340: acyl carrier protein [K02078]

Compounds on the reference map, across all species:
Acetyl-CoA; Malonyl-CoA; Palmitoyl-CoA; Acyl-[acyl-carrier protein]; Acyl-carrier protein; Hexadecanoic acid; Malonate; Long-chain fatty acid; 3-Oxoacyl-[acyl-carrier protein]; trans-2,3-Dehydroacyl-[acyl-carrier protein]; (9Z)-Octadecenoic acid; Oleoyl-[acyl-carrier protein]; Malonyl-[acyl-carrier protein]; (3R)-3-Hydroxyacyl-[acyl-carrier protein]; Octadecanoic acid; Decanoic acid; Dodecanoic acid; Long-chain acyl-CoA; Acetyl-[acyl-carrier protein]; Octadecanoyl-[acyl-carrier protein]; cis-Dec-3-enoyl-[acp]; But-2-enoyl-[acyl-carrier protein]; (3R)-3-Hydroxybutanoyl-[acyl-carrier protein]; (3R)-3-Hydroxydecanoyl-[acyl-carrier protein]; (3R)-3-Hydroxyoctanoyl-[acyl-carrier protein]; (3R)-3-Hydroxypalmitoyl-[acyl-carrier protein]; (3R)-3-Hydroxytetradecanoyl-[acyl-carrier protein]; Dodecanoyl-[acyl-carrier protein]; Acetoacetyl-[acp]; Butyryl-[acp]; 3-Oxohexanoyl-[acp]; (3R)-3-Hydroxyhexanoyl-[acyl-carrier protein]; trans-Hex-2-enoyl-[acp]; Hexanoyl-[acp]; 3-Oxooctanoyl-[acp]; trans-Oct-2-enoyl-[acp]; Octanoyl-[acp]; 3-Oxodecanoyl-[acp]; trans-Dec-2-enoyl-[acp]; Decanoyl-[acp]; 3-Oxododecanoyl-[acp]; (3R)-3-Hydroxydodecanoyl-[acyl-carrier protein]; trans-Dodec-2-enoyl-[acp]; 3-Oxotetradecanoyl-[acp]; trans-Tetradec-2-enoyl-[acp]; Tetradecanoyl-[acp]; 3-Oxohexadecanoyl-[acp]; trans-Hexadec-2-enoyl-[acp]; Hexadecanoyl-[acp]; Octanoic acid; Tetradecanoic acid; (9Z)-Hexadecenoic acid; 3-Oxostearoyl-[acp]; (3R)-3-Hydroxyoctadecanoyl-[acyl-carrier protein]; (2E)-Octadecenoyl-[acp]; Hexadecenoyl-[acyl-carrier protein]; Long-chain acyl-[acyl-carrier protein]; n-7 Unsaturated acyl-[acyl-carrier protein]

Modules complete in this genome:
  beta-Oxidation, acyl-CoA synthesis (M00086)
  Fatty acid biosynthesis, initiation (M00082)
  Fatty acid biosynthesis, elongation (M00083)

Related pathways:
  Citrate cycle (TCA cycle); Fatty acid degradation; beta-Alanine metabolism; Glycerolipid metabolism; Glycerophospholipid metabolism; Pyruvate metabolism; Lipoic acid metabolism
